# Metabolic pathways - Variibacter gotjawalensis (part 8 of 9)
KEGG pathway vgo01100
Organism: Variibacter gotjawalensis (Prokaryotes > Bacteria > Alphaproteobacteria > Variibacter)
The steps and any description are KEGG's general ones. This genome's genes are matched to them by orthology.

Further reactions:
* 3-Indoleacetonitrile <=> Indole-3-acetate. 3-Indoleacetonitrile + 2 H2O <=> Indole-3-acetate + Ammonia (R03093, EC 3.5.5.1). Catalysed by nitrilase: nitA, GJW-30_1_04098.
* Benzoyl-CoA <=> Benzoate. ATP + Benzoate + CoA <=> AMP + Diphosphate + Benzoyl-CoA (R01422, EC 6.2.1.25). Catalysed by 4-hydroxybenzoate-CoA ligase: hbaA (GJW-30_1_01037).
* 4-Hydroxybenzoyl-CoA <=> 4-Hydroxybenzoate. ATP + 4-Hydroxybenzoate + CoA <=> AMP + Diphosphate + 4-Hydroxybenzoyl-CoA (R01300, EC 6.2.1.27). Catalysed by 4-hydroxybenzoate-CoA ligase: hbaA.
* 4-Hydroxybenzoyl-CoA <=> 4-Hydroxybenzoate. 4-Hydroxybenzoyl-CoA + H2O <=> 4-Hydroxybenzoate + CoA (R01301, EC 3.1.2.23). Catalysed by 4-hydroxybenzoyl-CoA thioesterase: GJW-30_1_03657.
* Phenylacetyl-CoA <=> Phenylacetic acid. Phenylacetyl-CoA + H2O <=> Phenylacetic acid + CoA (R09840, EC 3.1.2.-). Catalysed by acyl-CoA thioesterase: paaI (GJW-30_1_00002).
* 3-Oxoadipyl-CoA <=> 3-Oxoadipate. Succinyl-CoA + 3-Oxoadipate <=> Succinate + 3-Oxoadipyl-CoA (R02990, EC 2.8.3.6). Catalysed by 3-oxoadipate CoA-transferase, alpha subunit: pcaI (GJW-30_1_00487); 3-oxoadipate CoA-transferase, beta subunit: pcaJ (GJW-30_1_00488).
* Formylanthranilate <=> Anthranilate. Formylanthranilate + H2O <=> Formate + Anthranilate (R00988, EC 3.5.1.9). Catalysed by arylformamidase: GJW-30_1_03998.
* 3-Hydroxyanthranilate <=> Cinnavalininate. 2 3-Hydroxyanthranilate + 4 Oxygen <=> Cinnavalininate + 2 Superoxide + 2 Hydrogen peroxide + 2 H+ (R02670, EC 1.11.1.21, 1.11.1.6). Catalysed by catalase: srpA (GJW-30_1_00436), katE (GJW-30_1_02073); catalase-peroxidase: katG.
* Nicotinate D-ribonucleotide <=> Nicotinate. Nicotinate D-ribonucleotide + Diphosphate + ADP + Orthophosphate <=> Nicotinate + 5-Phospho-alpha-D-ribose 1-diphosphate + ATP + H2O + H+ (R01724, EC 6.3.4.21). Catalysed by nicotinate phosphoribosyltransferase: pncB (GJW-30_1_00443).
* Nicotinate <=> Nicotinamide. Nicotinamide + H2O <=> Nicotinate + Ammonia (R01268, EC 3.5.1.19). Catalysed by nicotinamidase/pyrazinamidase: GJW-30_1_04325.
* Nicotinate D-ribonucleotide <=> Deamino-NAD+. Deamino-NAD+ + H2O <=> AMP + Nicotinate D-ribonucleotide (R03004, EC 3.6.1.22, 3.6.1.9). Catalysed by NAD+ diphosphatase: nudC_1 (GJW-30_1_00421); nucleoside triphosphate diphosphatase: mazG.
* Nicotinate D-ribonucleotide <=> Nicotinate D-ribonucleoside. Nicotinate D-ribonucleotide + H2O <=> Nicotinate D-ribonucleoside + Orthophosphate (R03346, EC 3.1.3.5). Catalysed by 5'/3'-nucleotidase: surE; 5'-nucleotidase / UDP-sugar diphosphatase: yfkN_2.
* NAD+ <=> NADP+. ATP + NAD+ <=> ADP + NADP+ (R00104, EC 2.7.1.23). Catalysed by NAD+ kinase: ppnK (GJW-30_1_02734).
* NAD+ <=> Nicotinamide. NAD+ + Histone N6-acetyl-L-lysine + H2O <=> Nicotinamide + Histone-L-lysine + O-Acetyl-ADP-ribose + H+ (R10633, EC 2.3.1.286). Catalysed by NAD-dependent protein deacetylase/lipoamidase: cobB (GJW-30_1_02947).
* NAD+ <=> Nicotinamide. NAD+ + Protein N6-acetyl-L-lysine + H2O <=> Nicotinamide + Protein lysine + O-Acetyl-ADP-ribose + H+ (R10634, EC 2.3.1.286). Catalysed by NAD-dependent protein deacetylase/lipoamidase: cobB.
* NAD+ <=> NADP+. NADPH + NAD+ + H+ <=> NADP+ + NADH + H+ (R13176, EC 7.1.1.1). Catalysed by proton-translocating NAD(P)+ transhydrogenase subunit alpha: pntAA (GJW-30_1_02525), pntA (GJW-30_1_02526); proton-translocating NAD(P)+ transhydrogenase subunit beta: pntB (GJW-30_1_02527).
* dGDP <=> dGTP. dGTP + Pyruvate <=> dGDP + Phosphoenolpyruvate (R01858, EC 2.7.1.40). Catalysed by pyruvate kinase: ttuE.
* dGDP <=> dGMP. ATP + dGMP <=> ADP + dGDP (R02090, EC 2.7.4.8). Catalysed by guanylate kinase: gmk.
* dCDP <=> dCMP. ATP + dCMP <=> ADP + dCDP (R01665, EC 2.7.4.25). Catalysed by CMP/dCMP kinase: cmk.
* L-Alanine <=> D-Alanine (R00401, EC 5.1.1.1). Catalysed by alanine racemase: alr (GJW-30_1_03097).
* 2,3-Dihydroxytoluene <=> 2-Hydroxy-6-keto-2,4-heptadienoate. 2,3-Dihydroxytoluene + Oxygen <=> 2-Hydroxy-6-keto-2,4-heptadienoate (R04089, EC 1.13.11.2). Catalysed by catechol 2,3-dioxygenase: catE.
* Formate <=> CO2. Formate + NAD+ <=> H+ + CO2 + NADH (R00519, EC 1.17.1.9). Catalysed by formate dehydrogenase major subunit: fdhF_2 (GJW-30_1_02939), GJW-30_1_02943; formate dehydrogenase iron-sulfur subunit: fdhB1 (GJW-30_1_02940); formate dehydrogenase subunit gamma: fdoI (GJW-30_1_02941); formate dehydrogenase beta subunit: nuoF (GJW-30_1_02944).
* Formyl-CoA <=> Oxalyl-CoA. Oxalyl-CoA <=> Formyl-CoA + CO2 (R01908, EC 4.1.1.8). Catalysed by oxalyl-CoA decarboxylase: oxc (GJW-30_1_00304).
* Formyl-CoA + Oxalate <=> Oxalyl-CoA + Formate. Formyl-CoA + Oxalate <=> Formate + Oxalyl-CoA (R07290, EC 2.8.3.16). Catalysed by formyl-CoA transferase: frc_1 (GJW-30_1_00303).
* 4-Guanidinobutanamide <=> 4-Guanidinobutanoate. 4-Guanidinobutanamide + H2O <=> 4-Guanidinobutanoate + Ammonia (R03180, EC 3.5.1.4). Catalysed by amidase: gatA_1, aam_1, aam_3.
* D-Arginine <=> 5-Guanidino-2-oxopentanoate. D-Arginine + 2-Oxo acid <=> 5-Guanidino-2-oxopentanoate + D-Amino acid (R02924, EC 2.6.1.21). Catalysed by D-alanine transaminase: dat.
* Indole <=> L-Tryptophan. L-Serine + Indole <=> L-Tryptophan + H2O (R00674, EC 4.2.1.20). Catalysed by tryptophan synthase alpha chain: trpA; tryptophan synthase beta chain: trpB.
* 3-Dehydroshikimate <=> Shikimate. Shikimate + NAD+ <=> 3-Dehydroshikimate + NADH + H+ (R06847, EC 1.1.1.24). Catalysed by quinate/shikimate dehydrogenase (NAD+): aroE_2 (GJW-30_1_01140).
* Pyridoxal phosphate <=> Pyridoxamine phosphate. Pyridoxamine phosphate + H2O + Oxygen <=> Pyridoxal phosphate + Ammonia + Hydrogen peroxide (R00277, EC 1.4.3.5). Catalysed by pyridoxamine 5'-phosphate oxidase: pdxH.
* Pyridoxamine phosphate <=> Pyridoxamine. ATP + Pyridoxamine <=> ADP + Pyridoxamine phosphate (R02493, EC 2.7.1.35). Catalysed by pyridoxine kinase: pdxY.
* D-Gluconic acid <=> D-Glucono-1,5-lactone. D-Glucono-1,5-lactone + H2O <=> D-Gluconic acid (R01519, EC 3.1.1.17). Catalysed by gluconolactonase: gnl_1, gnl_2, GJW-30_1_04186.
* D-Glucono-1,5-lactone <=> D-Glucose. D-Glucose + Ubiquinone <=> D-Glucono-1,5-lactone + Ubiquinol (R06620, EC 1.1.5.2). Catalysed by quinoprotein glucose dehydrogenase: gcd (GJW-30_1_02086).
* D-Gluconic acid <=> 6-Phospho-D-gluconate. ATP + D-Gluconic acid <=> ADP + 6-Phospho-D-gluconate (R01737, EC 2.7.1.12). Catalysed by gluconokinase: gntK (GJW-30_1_02089).
* 2-Dehydro-3-deoxy-D-gluconate <=> (4S)-4,6-Dihydroxy-2,5-dioxohexanoate. 2-Dehydro-3-deoxy-D-gluconate + NAD+ <=> (4S)-4,6-Dihydroxy-2,5-dioxohexanoate + NADH + H+ (R01542, EC 1.1.1.127). Catalysed by 2-dehydro-3-deoxy-D-gluconate 5-dehydrogenase: kduD_2 (GJW-30_1_03900).
* O-Phospho-L-serine <=> L-Cysteine. O-Phospho-L-serine + Hydrogen sulfide <=> L-Cysteine + Orthophosphate (R07274, EC 2.5.1.47). Catalysed by cysteine synthase: cysM.
* Thiamine <=> 5-(2-Hydroxyethyl)-4-methylthiazole + 4-Amino-5-hydroxymethyl-2-methylpyrimidine. Thiamine + H2O <=> 4-Amino-5-hydroxymethyl-2-methylpyrimidine + 5-(2-Hydroxyethyl)-4-methylthiazole + H+ (R02133, EC 3.5.99.2). Catalysed by thiaminase (transcriptional activator TenA): tenA (GJW-30_1_01663).
* 4-Amino-5-aminomethyl-2-methylpyrimidine <=> 4-Amino-5-hydroxymethyl-2-methylpyrimidine. 4-Amino-5-aminomethyl-2-methylpyrimidine + H2O <=> 4-Amino-5-hydroxymethyl-2-methylpyrimidine + Ammonia (R09993, EC 3.5.99.2). Catalysed by thiaminase (transcriptional activator TenA): tenA.
* Tryptamine <=> Indole-3-acetaldehyde. Tryptamine + H2O + Oxygen <=> Indole-3-acetaldehyde + Ammonia + Hydrogen peroxide (R02173, EC 1.4.3.4). Catalysed by monoamine oxidase: rebO_1, puo.
* dTTP <=> dTMP. dTTP + H2O <=> dTMP + Diphosphate (R11323, EC 3.6.1.9, 3.6.1.-). Catalysed by nucleoside triphosphate diphosphatase: mazG; nucleoside triphosphate pyrophosphatase: yceF, yhdE.
* Thymidine <=> dTMP. dTMP + H2O <=> Thymidine + Orthophosphate (R01569, EC 3.1.3.5, 3.1.3.89). Catalysed by 5'/3'-nucleotidase: surE; 5'-nucleotidase: GJW-30_1_01539; 5'-nucleotidase / UDP-sugar diphosphatase: yfkN_2.
* Pimeloyl-CoA <=> 6-Carboxyhex-2-enoyl-CoA. Pimeloyl-CoA + NAD+ <=> 6-Carboxyhex-2-enoyl-CoA + NADH + H+ (R05311, EC 1.3.1.62). Catalysed by pimeloyl-CoA dehydrogenase large subunit: acrC_4 (GJW-30_1_02905); pimeloyl-CoA dehydrogenase small subunit: GJW-30_1_02906.
* 3-Hydroxypimeloyl-CoA <=> 3-Oxopimeloyl-CoA. 3-Hydroxypimeloyl-CoA + NAD+ <=> 3-Oxopimeloyl-CoA + NADH + H+ (R05305, EC 1.1.1.35). Catalysed by 3-hydroxyacyl-CoA dehydrogenase / enoyl-CoA hydratase / 3-hydroxybutyryl-CoA epimerase: fadJ_1; 3-hydroxyacyl-CoA dehydrogenase: fadJ_2.
* 3-Oxopimeloyl-CoA <=> Glutaryl-CoA. 3-Oxopimeloyl-CoA + CoA <=> Glutaryl-CoA + Acetyl-CoA (R05586, EC 2.3.1.16). Catalysed by acetyl-CoA acyltransferase: fadA_2.
* Biotin <=> Biotinyl-5'-AMP. ATP + Biotin <=> Diphosphate + Biotinyl-5'-AMP (R01074, EC 6.3.4.15). Catalysed by BirA family transcriptional regulator, biotin operon repressor / biotin---[acetyl-CoA-carboxylase] ligase: birA (GJW-30_1_02776).
* Biotinyl-5'-AMP <=> Holo-[carboxylase]. Biotinyl-5'-AMP + Apo-[carboxylase] <=> AMP + Holo-[carboxylase] (R05145, EC 6.3.4.15). Catalysed by BirA family transcriptional regulator, biotin operon repressor / biotin---[acetyl-CoA-carboxylase] ligase: birA.
* (S)-Allantoin <=> (R)(-)-Allantoin (R03925, EC 5.1.99.3). Catalysed by allantoin racemase: GJW-30_1_01691.
* Urea-1-carboxylate <=> CO2. Urea-1-carboxylate + H2O <=> 2 CO2 + 2 Ammonia (R00005, EC 3.5.1.54). Catalysed by allophanate hydrolase: atzF (GJW-30_1_01656).
* Urea <=> HCO3-. Urea + 2 H2O <=> HCO3- + 2 Ammonia (R13420, EC 3.5.1.5). Catalysed by urease subunit alpha: ureC1 (GJW-30_1_01362); urease subunit beta: ureB1 (GJW-30_1_01361); urease subunit gamma: ureA (GJW-30_1_01359).
* HCO3- <=> CO2. HCO3- + H+ <=> CO2 + H2O (R10092, EC 4.2.1.1). Catalysed by carbonic anhydrase: cynT (GJW-30_1_01025); carbonic anhydrase: dapH (GJW-30_1_02690).
* (S)-Ureidoglycine <=> Glycine. (S)-Ureidoglycine + Glyoxylate <=> Glycine + Oxalureate (R10908, EC 2.6.1.112). Catalysed by (S)-ureidoglycine---glyoxylate transaminase: pucG (GJW-30_1_00038).
* alpha-Maltose 1-phosphate <=> Amylose. alpha-Maltose 1-phosphate + Amylose(n) <=> Orthophosphate + Amylose(n+2) (R09994, EC 2.4.99.16). Catalysed by starch synthase (maltosyl-transferring): glgE2 (GJW-30_1_02170).
* Starch <=> Dextrin. Starch <=> Dextrin + Maltose (R02112, EC 3.2.1.1). Catalysed by maltose alpha-D-glucosyltransferase / alpha-amylase: treS (GJW-30_1_02171).
* Maltodextrin <=> Maltose. Maltodextrin + H2O <=> Maltose (R11262, EC 3.2.1.1). Catalysed by maltose alpha-D-glucosyltransferase / alpha-amylase: treS.
* Maltose <=> alpha,alpha-Trehalose (R01557, EC 5.4.99.16). Catalysed by maltose alpha-D-glucosyltransferase / alpha-amylase: treS.
* Maltose <=> D-Glucose. Amylose + n D-Glucose <=> n Maltose (R05196, EC 2.4.1.25). Catalysed by 4-alpha-glucanotransferase: malQ.
* 4a-Hydroxytetrahydrobiopterin <=> Dihydrobiopterin. 4a-Hydroxytetrahydrobiopterin <=> Dihydrobiopterin + H2O (R04734, EC 4.2.1.96). Catalysed by 4a-hydroxytetrahydrobiopterin dehydratase: phhB (GJW-30_1_00951).
* Tetrahydrobiopterin <=> 7,8-Dihydrobiopterin. Tetrahydrobiopterin + NADP+ <=> 7,8-Dihydrobiopterin + NADPH + H+ (R11765, EC 1.5.1.3). Catalysed by dihydrofolate reductase: dhfrIII.
* Tyramine <=> 4-Hydroxyphenylacetaldehyde. Tyramine + H2O + Oxygen <=> 4-Hydroxyphenylacetaldehyde + Ammonia + Hydrogen peroxide (R02382, EC 1.4.3.4). Catalysed by monoamine oxidase: rebO_1, puo.
* (2R)-3-Sulfolactate <=> 3-Sulfopyruvate. (2R)-3-Sulfolactate + NADP+ <=> 3-Sulfopyruvate + NADPH + H+ (R07137, EC 1.1.1.338). Catalysed by (2R)-3-sulfolactate dehydrogenase (NADP+): comC_1 (GJW-30_1_00128).
* (2R)-3-Sulfolactate <=> Pyruvate. (2R)-3-Sulfolactate <=> Pyruvate + HSO3- (R07633, EC 4.4.1.24). Catalysed by (2R)-sulfolactate sulfo-lyase subunit alpha: suyA (GJW-30_1_00130); (2R)-sulfolactate sulfo-lyase subunit beta: suyB_1 (GJW-30_1_00129).
* S-(Hydroxymethyl)glutathione <=> S-Formylglutathione. S-(Hydroxymethyl)glutathione + NAD+ <=> S-Formylglutathione + NADH + H+ (R06983, EC 1.1.1.284). Catalysed by S-(hydroxymethyl)glutathione dehydrogenase / alcohol dehydrogenase: flhA.
* D-Galacturonate <=> D-Galactaro-1,5-lactone. D-Galacturonate + NAD+ <=> D-Galactaro-1,5-lactone + NADH + H+ (R10841, EC 1.1.1.203). Catalysed by uronate dehydrogenase: galE_1 (GJW-30_1_00147), GJW-30_1_04188.
* D-Galactaro-1,5-lactone <=> D-Galactaro-1,4-lactone (R10846, EC 5.4.1.4). Catalysed by D-galactarolactone isomerase: GJW-30_1_00973, GJW-30_1_01609.
* D-Galactaro-1,4-lactone <=> 5-Dehydro-4-deoxy-D-glucarate (R10847, EC 5.5.1.27). Catalysed by D-galactarolactone cycloisomerase: rhmD (GJW-30_1_00576).
* Methyl acetate <=> Acetate. Methyl acetate + H2O <=> Acetate + Methanol (R10705, EC 3.1.1.114). Catalysed by methyl acetate hydrolase: estB_3 (GJW-30_1_02843), estB_4 (GJW-30_1_04022).
* Molybdoenzyme molybdenum cofactor <=> Guanylyl molybdenum cofactor. Molybdoenzyme molybdenum cofactor + GTP <=> Guanylyl molybdenum cofactor + Diphosphate (R11581, EC 2.7.7.77). Catalysed by molybdenum cofactor guanylyltransferase: mobA (GJW-30_1_02925).
* Dopamine <=> 3,4-Dihydroxyphenylacetaldehyde. Dopamine + H2O + Oxygen <=> 3,4-Dihydroxyphenylacetaldehyde + Ammonia + Hydrogen peroxide (R04300, EC 1.4.3.4). Catalysed by monoamine oxidase: rebO_1, puo.
* 3-Methoxytyramine <=> 3-Methoxy-4-hydroxyphenylacetaldehyde. 3-Methoxytyramine + H2O + Oxygen <=> 3-Methoxy-4-hydroxyphenylacetaldehyde + Hydrogen peroxide + Ammonia (R04890, EC 1.4.3.4). Catalysed by monoamine oxidase: rebO_1, puo.
* 5-Oxoproline <=> L-Glutamate. ATP + 5-Oxoproline + 2 H2O <=> ADP + Orthophosphate + L-Glutamate (R00251, EC 3.5.2.9). Catalysed by 5-oxoprolinase (ATP-hydrolysing): apc3_5 (GJW-30_1_02448); 5-oxoprolinase (ATP-hydrolysing) subunit A: GJW-30_1_03334; 5-oxoprolinase (ATP-hydrolysing) subunit C: kipA (GJW-30_1_03336).
* Propanoate <=> Propanoyl-CoA. ATP + Propanoate + CoA <=> ADP + Orthophosphate + Propanoyl-CoA (R00920, EC 6.2.1.13). Catalysed by acetate---CoA ligase (ADP-forming): GJW-30_1_03907.
* Propanoate <=> Propanoyl-CoA. ATP + Propanoate + CoA <=> AMP + Diphosphate + Propanoyl-CoA (R00925, EC 6.2.1.1, 6.2.1.17). Catalysed by acetyl-CoA synthetase: acsA_1, acsA_2, acs, acsA_3; propionyl-CoA synthetase: acsA_4 (GJW-30_1_02549).
* D-Tagatose 1,6-bisphosphate <=> D-Glyceraldehyde 3-phosphate. D-Tagatose 1,6-bisphosphate <=> Glycerone phosphate + D-Glyceraldehyde 3-phosphate (R01069, EC 4.1.2.40). Catalysed by tagatose 1,6-diphosphate aldolase: lacD2 (GJW-30_1_04482).
* myo-Inositol 4-phosphate <=> myo-Inositol. myo-Inositol 4-phosphate + H2O <=> myo-Inositol + Orthophosphate (R01186, EC 3.1.3.25). Catalysed by myo-inositol-1(or 4)-monophosphatase: suhB_1, suhB_2.
* Glycerone <=> Glycerol. Glycerol + NAD+ <=> Glycerone + NADH + H+ (R01034, EC 1.1.1.6). Catalysed by glycerol dehydrogenase: gldA (GJW-30_1_00528).
* 4-Aminobutyraldehyde <=> 4-Aminobutanoate. 4-Aminobutyraldehyde + NADP+ + H2O <=> 4-Aminobutanoate + NADPH + H+ (R01986, EC 1.2.1.3). Catalysed by aldehyde dehydrogenase (NAD+): betB, ald.
* 4-Aminobutyraldehyde <=> 4-Aminobutanoate. 4-Aminobutyraldehyde + NAD+ + H2O <=> 4-Aminobutanoate + NADH + H+ (R02549, EC 1.2.1.3). Catalysed by aldehyde dehydrogenase (NAD+): betB, ald.
* Putrescine <=> N-Acetylputrescine. Acetyl-CoA + Putrescine <=> CoA + N-Acetylputrescine (R01154, EC 2.3.1.57). Catalysed by diamine N-acetyltransferase: speG (GJW-30_1_00997), bltD (GJW-30_1_01863).
* 5-Hydroxy-N-formylkynurenine <=> 5-Hydroxykynurenine. 5-Hydroxy-N-formylkynurenine + H2O <=> 5-Hydroxykynurenine + Formate (R04911, EC 3.5.1.9). Catalysed by arylformamidase: GJW-30_1_03998.
* L-Noradrenaline <=> 3,4-Dihydroxymandelaldehyde. L-Noradrenaline + H2O + Oxygen <=> 3,4-Dihydroxymandelaldehyde + Ammonia + Hydrogen peroxide (R02532, EC 1.4.3.4). Catalysed by monoamine oxidase: rebO_1, puo.
* 3,4-Dihydroxymandelaldehyde <=> L-Adrenaline. L-Adrenaline + H2O + Oxygen <=> 3,4-Dihydroxymandelaldehyde + Methylamine + Hydrogen peroxide (R02919, EC 1.4.3.4). Catalysed by monoamine oxidase: rebO_1, puo.
* L-Metanephrine <=> 3-Methoxy-4-hydroxyphenylglycolaldehyde. L-Metanephrine + H2O + Oxygen <=> 3-Methoxy-4-hydroxyphenylglycolaldehyde + Hydrogen peroxide + Methylamine (R04894, EC 1.4.3.4). Catalysed by monoamine oxidase: rebO_1, puo.
* 3,4-Dihydroxymandelaldehyde <=> 3,4-Dihydroxyphenylethyleneglycol. 3,4-Dihydroxyphenylethyleneglycol + NAD+ <=> 3,4-Dihydroxymandelaldehyde + NADH + H+ (R04880, EC 1.1.1.1). Catalysed by S-(hydroxymethyl)glutathione dehydrogenase / alcohol dehydrogenase: flhA; alcohol dehydrogenase, propanol-preferring: adh, GJW-30_1_03515.
* L-Normetanephrine <=> 3-Methoxy-4-hydroxyphenylglycolaldehyde. L-Normetanephrine + H2O + Oxygen <=> 3-Methoxy-4-hydroxyphenylglycolaldehyde + Ammonia + Hydrogen peroxide (R04893, EC 1.4.3.4). Catalysed by monoamine oxidase: rebO_1, puo.
* Creatinine <=> Creatine. Creatinine + H2O <=> Creatine (R01884, EC 3.5.2.10). Catalysed by creatinine amidohydrolase: crnA (GJW-30_1_02155).
* Creatinine <=> N-Methylhydantoin. Creatinine + H2O <=> N-Methylhydantoin + Ammonia (R02922, EC 3.5.4.21). Catalysed by cytosine/creatinine deaminase: codA.
* N-Methylhydantoin <=> N-Carbamoylsarcosine. ATP + N-Methylhydantoin + 2 H2O <=> ADP + Orthophosphate + N-Carbamoylsarcosine (R03187, EC 3.5.2.14). Catalysed by N-methylhydantoinase A: apc3_1 (GJW-30_1_01943), apc3_2 (GJW-30_1_01946), apc3_3 (GJW-30_1_01952), apc3_4 (GJW-30_1_01975), apc3_6 (GJW-30_1_04020); N-methylhydantoinase B: apc4_1 (GJW-30_1_01944), apc4_2 (GJW-30_1_01945), apc4_3 (GJW-30_1_01953), apc4_4 (GJW-30_1_01976), apc4_5 (GJW-30_1_04019).
* L-Glutamate 5-semialdehyde <=> L-Glutamate. L-Glutamate 5-semialdehyde + NAD+ + H2O <=> L-Glutamate + NADH + H+ (R00245, EC 1.2.1.88). Catalysed by RHH-type transcriptional regulator, proline utilization regulon repressor / proline dehydrogenase / delta 1-pyrroline-5-carboxylate dehydrogenase: putA.
* 3'-Phosphoadenylyl sulfate <=> Adenylyl sulfate. 3'-Phosphoadenylyl sulfate + H2O <=> Adenylyl sulfate + Orthophosphate (R00508, EC 3.1.3.7). Catalysed by 3'(2'), 5'-bisphosphate nucleotidase: cysQ (GJW-30_1_01717).
* Parapyruvate <=> Pyruvate. Parapyruvate <=> 2 Pyruvate (R00008, EC 4.1.3.17). Catalysed by 4-hydroxy-4-methyl-2-oxoglutarate aldolase: proA_2 (GJW-30_1_00936), proA_7 (GJW-30_1_03876).
* sn-Glycerol 3-phosphate <=> Glycerone phosphate. sn-Glycerol 3-phosphate + NAD+ <=> Glycerone phosphate + NADH + H+ (R00842, EC 1.1.1.94). Catalysed by glycerol-3-phosphate dehydrogenase (NAD(P)+): gpsA (GJW-30_1_00043).
* sn-Glycerol 3-phosphate <=> Glycerone phosphate. sn-Glycerol 3-phosphate + NADP+ <=> Glycerone phosphate + NADPH + H+ (R00844, EC 1.1.1.94). Catalysed by glycerol-3-phosphate dehydrogenase (NAD(P)+): gpsA.
* sn-Glycerol 3-phosphate <=> Glycerol. ATP + Glycerol <=> ADP + sn-Glycerol 3-phosphate (R00847, EC 2.7.1.30). Catalysed by glycerol kinase: glpK (GJW-30_1_00458).
* sn-Glycerol 3-phosphate <=> Glycerone phosphate. sn-Glycerol 3-phosphate + FAD <=> Glycerone phosphate + FADH2 (R00848, EC 1.1.5.3). Catalysed by glycerol-3-phosphate dehydrogenase: glpD (GJW-30_1_00457).
* sn-Glycerol 3-phosphate <=> 1-Acyl-sn-glycerol 3-phosphate. Acyl phosphate + sn-Glycerol 3-phosphate <=> 1-Acyl-sn-glycerol 3-phosphate + Orthophosphate (R12241, EC 2.3.1.275). Catalysed by acyl phosphate:glycerol-3-phosphate acyltransferase: plsY (GJW-30_1_03303).
* 1,2-Diacyl-sn-glycerol <=> Phosphatidate. ATP + 1,2-Diacyl-sn-glycerol <=> ADP + Phosphatidate (R02240, EC 2.7.1.107). Catalysed by diacylglycerol kinase (ATP): dgkA (GJW-30_1_03700).
* 4-Deoxy-L-threo-hex-4-enopyranuronate <=> 5-Dehydro-4-deoxy-D-glucuronate (R13196, EC 4.2.99.25). Catalysed by unsaturated pyranuronate lyase: GJW-30_1_01576, oxdC (GJW-30_1_03333).
* Phosphatidylethanolamine <=> Phosphatidate. Phosphatidylethanolamine + H2O <=> Ethanolamine + Phosphatidate (R02051, EC 3.1.4.4). Catalysed by phospholipase D1/2: ydjZ.
* CDP-diacylglycerol + Phosphatidylglycerol <=> Cardiolipin. Phosphatidylglycerol + CDP-diacylglycerol <=> Cardiolipin + CMP (R02030, EC 2.7.8.41). Catalysed by cardiolipin synthase (CMP-forming): pgsA (GJW-30_1_01771), pgsA2 (GJW-30_1_03495).
* D-Glucose 6-phosphate <=> D-Glucose. ATP + D-Glucose <=> ADP + D-Glucose 6-phosphate (R00299, EC 2.7.1.2). Catalysed by glucokinase: glk.
* D-Glucose 6-phosphate <=> D-Fructose 6-phosphate (R00771, EC 5.3.1.9). Catalysed by glucose-6-phosphate isomerase: pgi.
* D-Ornithine <=> 5-Amino-2-oxopentanoic acid. D-Ornithine + 2-Oxo acid <=> 5-Amino-2-oxopentanoic acid + D-Amino acid (R02459, EC 2.6.1.21). Catalysed by D-alanine transaminase: dat.
* Glutathione <=> Cys-Gly. Glutathione + H2O <=> Cys-Gly + L-Glutamate (R00494, EC 3.4.19.13). Catalysed by gamma-glutamyltranspeptidase / glutathione hydrolase: ggt (GJW-30_1_00661), ywrD_1 (GJW-30_1_00839), acyI (GJW-30_1_03866), ywrD_3 (GJW-30_1_03872).
* Cys-Gly <=> Glycine + L-Cysteine. Cys-Gly + H2O <=> L-Cysteine + Glycine (R00899, EC 3.4.11.1, 3.4.11.2). Catalysed by leucyl aminopeptidase: pepB (GJW-30_1_00314), pepA (GJW-30_1_03508); aminopeptidase N: pepN (GJW-30_1_03758).
* Glutathione <=> (5-L-Glutamyl)-L-amino acid. Glutathione + L-Amino acid <=> Cys-Gly + (5-L-Glutamyl)-L-amino acid (R01262, EC 2.3.2.2). Catalysed by gamma-glutamyltranspeptidase / glutathione hydrolase: ggt, ywrD_1, acyI, ywrD_3.
* Glutathione <=> R-S-Glutathione. RX + Glutathione <=> Halide + R-S-Glutathione (R03522, EC 2.5.1.18). Catalysed by glutathione S-transferase: gstB_1 (GJW-30_1_00637), gstB_2 (GJW-30_1_00733), gst_1 (GJW-30_1_00773), gstB_3 (GJW-30_1_01113), yfcG_4 (GJW-30_1_01503), yibF_1 (GJW-30_1_01774), gst_2 (GJW-30_1_02001), GJW-30_1_02050, GJW-30_1_02325, yfcG_6 (GJW-30_1_02542), gstB_4 (GJW-30_1_03223), GJW-30_1_03423, GJW-30_1_03556, yfcG_9 (GJW-30_1_03674), gstB_5 (GJW-30_1_03733), pcpC (GJW-30_1_04069), gstA (GJW-30_1_04227).
* R-S-Glutathione <=> R-S-Cysteinylglycine. R-S-Glutathione + H2O <=> R-S-Cysteinylglycine + L-Glutamate (R03916, EC 2.3.2.2). Catalysed by gamma-glutamyltranspeptidase / glutathione hydrolase: ggt, ywrD_1, acyI, ywrD_3.
* R-S-Cysteinylglycine <=> S-Substituted L-cysteine. R-S-Cysteinylglycine + H2O <=> S-Substituted L-cysteine + Glycine (R04951, EC 3.4.11.1, 3.4.11.2). Catalysed by leucyl aminopeptidase: pepB, pepA; aminopeptidase N: pepN.
* Glutathione disulfide <=> Glutathione. 2 Glutathione + NADP+ <=> Glutathione disulfide + NADPH + H+ (R00115, EC 1.8.1.7). Catalysed by glutathione reductase (NADPH): garB (GJW-30_1_03706).
* Glutathione <=> 5-Oxoproline + Cys-Gly. Glutathione <=> Cys-Gly + 5-Oxoproline (R11861, EC 4.3.2.7). Catalysed by glutathione-specific gamma-glutamylcyclotransferase: GJW-30_1_00642.
* Glutathione disulfide <=> Glutathione. Hydrogen peroxide + 2 Glutathione <=> Glutathione disulfide + 2 H2O (R00274, EC 1.11.1.9). Catalysed by glutathione peroxidase: gpx1 (GJW-30_1_03469).
* Glutathione disulfide <=> Glutathione. 2 Glutathione + ROOH <=> Glutathione disulfide + H2O + ROH (R12578, EC 1.11.1.27). Catalysed by glutaredoxin/glutathione-dependent peroxiredoxin: GJW-30_1_02560.
* Nitroalkane <=> Nitrite. Ethylnitronate + Oxygen + Reduced FMN <=> Acetaldehyde + Nitrite + FMN + H2O (R00025, EC 1.13.12.16). Catalysed by nitronate monooxygenase: GJW-30_1_00189, GJW-30_1_00191, GJW-30_1_03328.
* (R)-Malate <=> Pyruvate. (R)-Malate + NAD+ <=> Pyruvate + CO2 + NADH + H+ (R00215, EC 1.1.1.83). Catalysed by tartrate dehydrogenase/decarboxylase / D-malate dehydrogenase: ttuC (GJW-30_1_00485), dmlA (GJW-30_1_00811).
* (R,R)-Tartaric acid <=> Oxaloacetate. (R,R)-Tartaric acid <=> Oxaloacetate + H2O (R00339, EC 4.2.1.32). Catalysed by L(+)-tartrate dehydratase beta subunit: ttdB (GJW-30_1_00142).
* 4-Carboxy-4-hydroxy-2-oxoadipate <=> Oxaloacetate. 4-Carboxy-4-hydroxy-2-oxoadipate <=> Oxaloacetate + Pyruvate (R00350, EC 4.1.3.17). Catalysed by 4-hydroxy-4-methyl-2-oxoglutarate aldolase: proA_2, proA_7.
* 4-Hydroxy-2-oxoglutarate <=> Glyoxylate. 4-Hydroxy-2-oxoglutarate <=> Pyruvate + Glyoxylate (R00470, EC 4.1.3.42). Catalysed by 2-dehydro-3-deoxyphosphogluconate aldolase / (4S)-4-hydroxy-2-oxoglutarate aldolase: eda.
* Formamide <=> Ammonia. Formamide + H2O <=> Formate + Ammonia (R00524, EC 3.5.1.49). Catalysed by formamidase: fmdA_2 (GJW-30_1_02115).
* Nitrile <=> Ammonia. Nitrile + 2 H2O <=> Carboxylate + Ammonia (R00540, EC 3.5.5.1). Catalysed by nitrilase: nitA, GJW-30_1_04098.
* L-Asparagine <=> L-Aspartate. ATP + L-Aspartate + L-Glutamine + H2O <=> AMP + Diphosphate + L-Asparagine + L-Glutamate (R00578, EC 6.3.5.4). Catalysed by asparagine synthase (glutamine-hydrolysing): asnB (GJW-30_1_00990).
* ITP <=> IMP. ITP + H2O <=> IMP + Diphosphate (R00720, EC 3.6.1.66). Catalysed by XTP/dITP diphosphohydrolase: rdgB; nucleoside triphosphate diphosphatase: mazG.
* ITP <=> IDP. ATP + IDP <=> ADP + ITP (R00722, EC 2.7.4.6). Catalysed by nucleoside-diphosphate kinase: ndk.
* Ethanol <=> Acetaldehyde. Ethanol + NAD+ <=> Acetaldehyde + NADH + H+ (R00754, EC 1.1.1.1). Catalysed by S-(hydroxymethyl)glutathione dehydrogenase / alcohol dehydrogenase: flhA; alcohol dehydrogenase, propanol-preferring: adh, GJW-30_1_03515.
* Mannitol <=> D-Fructose. Mannitol + NAD+ <=> D-Fructose + NADH + H+ (R00868, EC 1.1.1.67). Catalysed by mannitol 2-dehydrogenase: mtlK (GJW-30_1_02735).
* Dolichyl phosphate D-mannose <=> GDP-mannose + Dolichyl phosphate. GDP-mannose + Dolichyl phosphate <=> GDP + Dolichyl phosphate D-mannose (R01009, EC 2.4.1.83). Catalysed by dolichol-phosphate mannosyltransferase: GJW-30_1_03887.
* O-Acetyl-L-homoserine <=> L-Homocysteine. O-Acetyl-L-homoserine + Hydrogen sulfide <=> L-Homocysteine + Acetate (R01287, EC 2.5.1.49). Catalysed by O-acetylhomoserine (thiol)-lyase: mdeA.
* Phenyllactate <=> Phenylpyruvate. Phenyllactate + NAD+ <=> Phenylpyruvate + NADH + H+ (R01370, EC 1.1.1.237). Catalysed by hydroxycarboxylate dehydrogenase B: ybiC (GJW-30_1_02181).
* Phenyllactate <=> Phenylpyruvate. Phenyllactate + NADP+ <=> Phenylpyruvate + NADPH + H+ (R01371, EC 1.1.1.237). Catalysed by hydroxycarboxylate dehydrogenase B: ybiC.
* Acyl-[acyl-carrier protein] <=> trans-2,3-Dehydroacyl-[acyl-carrier protein]. Acyl-[acyl-carrier protein] + NADP+ <=> trans-2,3-Dehydroacyl-[acyl-carrier protein] + NADPH + H+ (R01404, EC 1.3.1.10). Catalysed by enoyl-[acyl-carrier protein] reductase I: fabI_1, fabI_2.
* 5-Methylcytosine <=> Thymine. 5-Methylcytosine + H2O <=> Thymine + Ammonia (R01411, EC 3.5.4.1). Catalysed by cytosine/creatinine deaminase: codA.
* D-Xylonate <=> 2-Dehydro-3-deoxy-D-xylonate. D-Xylonate <=> 2-Dehydro-3-deoxy-D-xylonate + H2O (R02429, EC 4.2.1.82). Catalysed by xylonate dehydratase: araC_1 (GJW-30_1_00180).
* Cob(I)alamin <=> Cobamide coenzyme. ATP + Cob(I)alamin <=> Triphosphate + Cobamide coenzyme (R01492, EC 2.5.1.17). Catalysed by cob(I)alamin adenosyltransferase: GJW-30_1_00513.
* Deoxycytidine <=> dCMP. dCMP + H2O <=> Deoxycytidine + Orthophosphate (R01664, EC 3.1.3.5, 3.1.3.89). Catalysed by 5'/3'-nucleotidase: surE; 5'-nucleotidase: GJW-30_1_01539; 5'-nucleotidase / UDP-sugar diphosphatase: yfkN_2.
